Styrene degradation in Corynebacterium glutamicum (strain ATCC 13032 / DSM 20300 / JCM 1318 / LMG 3730 / NCIMB 10025)
Subsystem of Path2Models BMID000000142521, a genome-scale metabolic model of Corynebacterium glutamicum (strain ATCC 13032 / DSM 20300 / JCM 1318 / LMG 3730 / NCIMB 10025). It holds 4 reactions and 3 genes.
The model assigns no subsystems; reactions are grouped by the KEGG pathway of their KEGG reaction, so a group may be only a fragment of its pathway. Arrows are two-way because the pipeline did not curate directions.

- H2O + phenylacetaldehyde + NAD(+) <-> 2 H(+) + NADH(2-) + phenylacetate in the intracellular. Phenylacetaldehyde:NAD+ oxidoreductase (EC 1.2.1.39, 1.2.1.5), encoded by MetaCyc_GJDM_2698_MONOMER.
- H2O + acrylonitrile <-> acrylamide in the intracellular. acrylamide hydro-lyase (EC 4.2.1.66, 4.2.1.84), no gene assigned.
- H2O + acrylamide <-> acrylate + NH4(+) in the intracellular. R05551 (EC 3.5.1.4, 3.5.1.49), encoded by MetaCyc_GJDM_2466_MONOMER or MetaCyc_GJDM_2880_MONOMER.
- H(+) + 2 H2O + acrylonitrile <-> H(+) + acrylate + NH4(+) in the intracellular. Acrylonitrile aminohydrolase (EC 3.5.5.1, 3.5.5.5, 3.5.5.7), no gene assigned.